Cardiolipin Biosynthesis CL(8:0/i-17:0/i-21:0/25:0) (SMP0451468)

Organism: Homo sapiens
Category: Metabolite Pathway / Metabolic

Description
Cardiolipin (CL) is an important component of the inner mitochondrial membrane where it constitutes about 20% of the total lipid composition. It is essential for the optimal function of numerous enzymes that are involved in mitochondrial energy metabolism (Wikipedia). Cardiolipin biosynthesis occurs mainly in the mitochondria, but there also exists an alternative synthesis route for CDP-diacylglycerol that takes place in the endoplasmic reticulum. This second route may supplement this pathway. All membrane-localized enzymes are coloured dark green in the image. First, dihydroxyacetone phosphate (or glycerone phosphate) from glycolysis is used by the cytosolic enzyme glycerol-3-phosphate dehydrogenase [NAD(+)] to synthesize sn-glycerol 3-phosphate. Second, the mitochondrial outer membrane enzyme glycerol-3-phosphate acyltransferase esterifies an acyl-group to the sn-1 position of sn-glycerol 3-phosphate to form 1-acyl-sn-glycerol 3-phosphate (lysophosphatidic acid or LPA). Third, the enzyme 1-acyl-sn-glycerol-3-phosphate acyltransferase converts LPA into phosphatidic acid (PA or 1,2-diacyl-sn-glycerol 3-phosphate) by esterifying an acyl-group to the sn-2 position of the glycerol backbone. PA is then transferred to the inner mitochondrial membrane to continue cardiolipin synthesis. Fourth, magnesium-dependent phosphatidate cytidylyltransferase catalyzes the conversion of PA into CDP-diacylglycerol. Fifth, CDP-diacylglycerol--glycerol-3-phosphate 3-phosphatidyltransferase synthesizes phosphatidylglycerophosphate (PGP). Sixth, phosphatidylglycerophosphatase and protein-tyrosine phosphatase dephosphorylates PGP to form phosphatidylglycerol (PG). Last, cardiolipin synthase catalyzes the synthesis of cardiolipin by transferring a phosphatidyl group from a second CDP-diacylglycerol to PG. It requires a divalent metal cation cofactor.

Reactions among these elements
1. Dihydroxyacetone phosphate + NADH => Glycerol 3-phosphate + NAD; catalyst: Glycerol-3-phosphate dehydrogenase [NAD(+)], cytoplasmic (GPD1)
2. Octanoyl-CoA + Glycerol 3-phosphate => Coenzyme A + LysoPA(8:0/0:0); catalyst: Glycerol-3-phosphate acyltransferase (GPAM)
3. LysoPA(8:0/0:0) + Isoheptadecanoyl-CoA => Coenzyme A + PA(8:0/i-17:0); catalyst: 1-Acyl-sn-glycerol-3-phosphate acyltransferase epsilon

Proteins
Glycerol-3-phosphate dehydrogenase [NAD(+)], cytoplasmic (GPD1, P21695); 1-Acyl-sn-glycerol-3-phosphate acyltransferase epsilon (AGPAT5, Q9NUQ2); Phosphatidate cytidylyltransferase 2 (CDS2, O95674); CDP-diacylglycerol--glycerol-3-phosphate 3-phosphatidyltransferase, mitochondrial (PGS1, Q32NB8); Phosphatidylglycerophosphatase and protein-tyrosine phosphatase 1 (PTPMT1, Q8WUK0); Cardiolipin synthase (CRLS1, Q9UJA2); Glycerol-3-phosphate acyltransferase

Genes in the diagram
GPAM

Metabolites
Coenzyme A; Cytidine monophosphate; Cytidine triphosphate; Dihydroxyacetone phosphate; Glycerol 3-phosphate; Hydrogen Ion; Isoheptadecanoyl-CoA; LysoPA(8:0/0:0); NAD; NADH; Octanoyl-CoA; PA(8:0/i-17:0); PG(16:0/16:0); Phosphate; Pyrophosphate; Water

References
PMID 16678169, PMID 21173190, PMID 22409430, PMID 16460752, PMID 24549054, PMID 7772607, PMID 14702039, PMID 17974005